CoA synthesis in Bacteroides vulgatus ERR2221254
Subsystem of AGORA2 Bacteroides vulgatus ERR2221254, a genome-scale metabolic model of Bacteroides vulgatus ERR2221254, version 2.01. It holds 10 reactions and 9 genes.

1. acyl-carrier protein synthase (ACPS1), EC 2.7.8.7
   apoprotein + CoA -> acyl carrier protein + H+ + adenosine 3,5-bismonophosphate(4-)  (cytosol)

2. 3-methyl-2-oxobutanoate hydroxymethyltransferase (MOHMT), EC 2.1.2.11
   3-methyl-2-oxobutanoate + H2O + 5,10-Methylenetetrahydrofolate -> 2-Dehydropantoate + 5,6,7,8-Tetrahydrofolate  (cytosol)
   Genes: ERR2221254.contigs.RAST.CDS.1299

3. 2 dehydropantoate 2 reductase (DPRr), EC 1.1.1.169
   2-Dehydropantoate + H+ + NADPH <-> NADP+ + (R)-Pantoate  (cytosol)
   Genes: ERR2221254.contigs.RAST.CDS.1238 or ERR2221254.contigs.RAST.CDS.594

4. pantothenate synthase (PANTS), EC 6.3.2.1
   beta-alanine + ATP + (R)-Pantoate -> AMP + H+ + (R)-Pantothenate + Diphosphate  (cytosol)
   Genes: ERR2221254.contigs.RAST.CDS.478

5. Pantothenate Kinase (PNTK), EC 2.7.1.33
   ATP + (R)-Pantothenate -> D-4-Phosphopantothenate + ADP + H+  (cytosol)
   Genes: ERR2221254.contigs.RAST.CDS.1230 or ERR2221254.contigs.RAST.CDS.3177

6. Phosphopantothenate-Cysteine Ligase (PPNCL3), EC 6.3.2.-, 6.3.2.5
   D-4-Phosphopantothenate + ATP + L-cysteine -> N-((R)-4-Phosphopantothenoyl)-L-cysteine + AMP + H+ + Diphosphate  (cytosol)
   Genes: ERR2221254.contigs.RAST.CDS.484

7. Phosphopantothenoylcysteine Decarboxylase (PPCDC), EC 4.1.1.36
   N-((R)-4-Phosphopantothenoyl)-L-cysteine + H+ -> CO2 + Pantetheine 4-phosphate  (cytosol)
   Genes: ERR2221254.contigs.RAST.CDS.484 and ERR2221254.contigs.RAST.CDS.484

8. Phosphopantetheine Adenylyltransferase (Ec 2.7.7.3) (PTPAT)
   ATP + H+ + Pantetheine 4-phosphate -> Dephospho-CoA + Diphosphate  (cytosol)
   Genes: ERR2221254.contigs.RAST.CDS.624

9. Dephospho Coenzyme A Kinase (DPCOAK), EC 2.7.1.24
   ATP + Dephospho-CoA -> ADP + CoA + H+  (cytosol)
   Genes: ERR2221254.contigs.RAST.CDS.3159

10. (R)-4-Phosphopantothenate:L-Cysteine Ligase Ec:6.3.2.5 (r0671)
   D-4-Phosphopantothenate + CTP + L-cysteine -> N-((R)-4-Phosphopantothenoyl)-L-cysteine + CMP + H+ + Diphosphate  (cytosol)
   Genes: ERR2221254.contigs.RAST.CDS.484

Genes: ERR2221254.contigs.RAST.CDS.3159, ERR2221254.contigs.RAST.CDS.1238, ERR2221254.contigs.RAST.CDS.594, ERR2221254.contigs.RAST.CDS.1299, ERR2221254.contigs.RAST.CDS.478, ERR2221254.contigs.RAST.CDS.1230, ERR2221254.contigs.RAST.CDS.3177, ERR2221254.contigs.RAST.CDS.484, ERR2221254.contigs.RAST.CDS.624